Gut microbiome atlas model msp_0176: Ubiquinone and other terpenoid-quinone biosynthesis
Organism: Prevotella sp. P4-65 & P4-76 & P5-60 & P5-119 & P5-125 & CAG:592 (metagenomic species pangenome msp_0176)
16 reactions.
The model file names no subsystems; reactions are grouped by the subsystem or pathway that their identifiers have in BiGG, VMH, KEGG or MetaCyc, so a group may be only a fragment of its pathway.

1. L-Tyrosine:2-oxoglutarate aminotransferase, EC 2.6.1.1, 2.6.1.1, 2.6.1.9, 2.6.1.5, 2.6.1.57, 2.6.1.9
   2-Oxoglutarate + L-Tyrosine <-> L-Glutamate + p-hydroxyphenylpyruvate  (cytosol)

2. 4-Hydroxyphenylpyruvate:oxygen oxidoreductase, EC 1.13.11.27
   O2 + p-hydroxyphenylpyruvate -> CO2 + Homogentisate  (cytosol)

3. Chorismate hydroxymutase, EC 5.4.4.2, 5.4.99.6
   Chorismate <-> Isochorismate  (cytosol)

4. 2-succinyl-5-enolpyruvyl-6-hydroxy-3-cyclohexene-1-carboxylate, EC 2.2.1.9
   2-Oxoglutarate + H+ + Isochorismate -> CO2 + 2-Succinyl-5-enolpyruvyl-6-hydroxy-3-cyclohexene-1-carboxylate  (cytosol)

5. 2-succinyl-6-hydroxy-2,4-cyclohexadiene-1-carboxylate synthase, EC 4.2.99.20
   2-Succinyl-5-enolpyruvyl-6-hydroxy-3-cyclohexene-1-carboxylate -> Pyruvate + SHCHC  (cytosol)

6. O-succinylbenzoate-CoA synthase, EC 4.2.1.-, 4.2.1.113
   SHCHC -> H2O + Succinylbenzoate  (cytosol)

7. O-Succinylbenzoate:CoA ligase (AMP-forming), EC 6.2.1.26
   ATP + CoA + H+ + Succinylbenzoate -> PPi + AMP + Succinylbenzoyl-CoA  (cytosol)

8. rxn05024, EC 4.1.3.36
   H+ + Succinylbenzoyl-CoA -> H2O + 1,4-Dihydroxy-2-naphthoyl-CoA  (cytosol)

9. rxn05023, EC 3.1.2.-
   H2O + 1,4-Dihydroxy-2-naphthoyl-CoA -> CoA + H+ + 1-4-Dihydroxy-2-naphthoate  (cytosol)

10. rxn04673, EC 2.5.1.-
   1-4-Dihydroxy-2-naphthoate + Phytyl diphosphate -> CO2 + PPi + H+ + Demethylphylloquinone  (cytosol)

11. rxn04674, EC 2.1.1.-
   S-Adenosyl-L-methionine + Demethylphylloquinone -> S-Adenosyl-homocysteine + H+ + Vitamin K1  (cytosol)

12. 3-demethylubiquinone-9 3-o-methyltransferase, EC 2.1.1.64
   S-Adenosyl-L-methionine + 2-Octaprenyl-3-methyl-5-hydroxy-6-methoxy-1,4-benzoquinone <-> S-Adenosyl-homocysteine + Ubiquinone-8  (cytosol)

13. S-adenosyl-L-methionine:3-polyprenylcatechol 1-O-methyltransferase, EC 2.1.1.-
   S-Adenosyl-L-methionine + 3-Polyprenylcatechol <-> S-Adenosyl-homocysteine + 2-Polyprenyl-6-methoxyphenol  (cytosol)

14. 2-octaprenyl-6-hydroxyphenol methylase, EC 2.1.1.64
   S-Adenosyl-L-methionine + 2-Octaprenyl-6-hydroxyphenol -> S-Adenosyl-homocysteine + H+ + 2-Octaprenyl-6-methoxyphenol  (cytosol)

15. rxn03397, EC 2.1.1.-
   S-Adenosyl-L-methionine + 2-Octaprenyl-6-methoxy-1,4-benzoquinone -> S-Adenosyl-homocysteine + H+ + 2-Octaprenyl-3-methyl-6-methoxy-1,4-benzoquinone  (cytosol)

16. s-adenosylmethione:2-demethylmenaquinol methyltransferase, EC 2.1.1.-
   S-Adenosyl-L-methionine + H+ + 2dmmq7 -> S-Adenosyl-homocysteine + mql7  (cytosol)